2098.12 (emmamglass/ProbioticsAndWomensHealth): Thiamine metabolism
Organism: Metamycoplasma hominis
3 reactions and 4 genes.
The model file names no subsystems; reactions are grouped by the subsystem or pathway that their identifiers have in BiGG, VMH, KEGG or MetaCyc, so a group may be only a fragment of its pathway.
The model names genes by KEGG entries, such as mhom:MLBD4_02850. These are probably homologs, not this organism's own genes.

reaction | equation | compartment | EC | gene rule | PMID
rxn31790_c: Thiamin Diphosphate Phosphohydrolase | TPP + H2O ⇌ Phosphate + H+ + Thiamine phosphate | cytosol | 3.6.1.15 | mhom:MLBD4_02850 or psuu:Psuf_007680 | -
rxn01538_c: ATP:thiamine phosphotransferase | Thiamine phosphate + ADP → Thiamin + ATP | cytosol | 2.7.1.89 | marg:MARG145_0429 or mcac:MCCP01_0997 | -
rxn33098_c: Rxnqt-4191.D | H2O + Thiamine phosphate → Phosphate + H+ + Thiamin | cytosol | 3.1.3.-, 3.1.3.100, 3.1.3.2 | mhom:MLBD4_02850 or psuu:Psuf_007680 | -